One subsystem of SRR9275104.asm1 (Gibbons-Lab/2021_microbiome_course_data), a genome-scale metabolic model of an organism or community that the file does not name: 4 reactions and 4 genes.
The model file names no subsystems; reactions are grouped by the subsystem or pathway that their identifiers have in BiGG, VMH, KEGG or MetaCyc, so a group may be only a fragment of its pathway.

reaction | equation | compartment | EC | gene rule | PMID
Malic enzyme (NADP) | L-Malate + NADP+ -> CO2 + NADPH + Pyruvate | cytosol | 1.1.1.40 | k141_56_34 | -
Inorganic diphosphatase | H2O + Diphosphate -> H+ + 2 Phosphate | cytosol | 3.6.1.1 | k141_23_7 or k141_29_62 | -
Inorganic triphosphatase | H2O + Inorganic triphosphate -> H+ + Phosphate + Diphosphate | cytosol | 3.6.1.25 | k141_23_7 | -
Phosphoenolpyruvate carboxylase | CO2 + H2O + Phosphoenolpyruvate -> H+ + Oxaloacetate + Phosphate | cytosol | 4.1.1.31 | k141_0_33 | -

Genes: k141_56_34, k141_23_7, k141_29_62, k141_0_33

Subsystem: Anaplerotic Reactions